Pathway: O-Antigen repeat unit biosynthesis - Staphylococcus aureus subsp. aureus VC40
KEGG pathway suv00542
Organism: Staphylococcus aureus subsp. aureus VC40 (Prokaryotes > Bacteria > Bacilli > Staphylococcus)
Derived from the reference map by orthology, which does not show that the pathway is active here.
Class: Metabolism > Glycan biosynthesis and metabolism

Genes
* SAVC_03370: glycosyl transferase, group 4 family protein [K02851; EC 2.7.8.33, 2.7.8.35]
